Drug metabolism - cytochrome P450 in Helicobacter pylori Sat464
Subsystem of 794851.3 (emmamglass/PATHGENN), a genome-scale metabolic model of Helicobacter pylori Sat464. It holds 3 reactions and 1 gene.
The model file names no subsystems; reactions are grouped by the subsystem or pathway that their identifiers have in BiGG, VMH, KEGG or MetaCyc, so a group may be only a fragment of its pathway.
The model names genes by KEGG entries, such as hya:HY04AAS1_1631. These are probably homologs, not this organism's own genes.

1. 2-phenyl-1,3-propanediol monocarbamate:NAD+ oxidoreductase (rxn11834_c), EC 1.1.1.1
   2-Phenyl-1,3-propanediol monocarbamate + NAD <-> 3-Carbamoyl-2-phenylpropionaldehyde + NADH + H+  (cytosol)
   Genes: hya:HY04AAS1_1631

2. 4-hydroxy-5-phenyltetrahydro-1,3-oxazin-2-one:NAD+ oxidoreductase (rxn11838_c), EC 1.1.1.1
   4-Hydroxy-5-phenyltetrahydro-1,3-oxazin-2-one + NAD -> 5-Phenyl-1,3-oxazinane-2,4-dione + NADH + H+  (cytosol)
   Genes: hya:HY04AAS1_1631

3. alcophosphamide:NAD+ oxidoreductase (rxn11809_c), EC 1.1.1.1
   Aldophosphamide + NADH + H+ <-> Alcophosphamide + NAD  (cytosol)
   Genes: hya:HY04AAS1_1631